One subsystem of SRR22360817_bin.20 (ParkinsonLab/Chicken_microbiome), a genome-scale metabolic model of an organism or community that the file does not name: 5 reactions and 1 gene.

1. alpha-D-Glucose 1-phosphate 1,6-phosphomutase, EC 5.4.2.2, 2.7.5.1
   Glucose-1-phosphate <-> D-glucose-6-phosphate  (cytosol)
   Genes: k141_203670_14640_16037

2. D-Ribose 1,5-phosphomutase, EC 5.4.2.2, 2.7.5.1
   Ribose 1-phosphate <-> ribose-5-phosphate  (cytosol)
   Genes: k141_203670_14640_16037

3. alpha-D-Hexose 1-phosphate 1,6-phosphomutase, EC 5.4.2.2, 2.7.5.1
   alpha-D-Hexose 1-phosphate <-> alpha-D-Hexose 6-phosphate  (cytosol)
   Genes: k141_203670_14640_16037

4. alpha-D-glucose 1,6-phosphomutase, EC 5.4.2.2, 2.7.5.1
   Glucose-1-phosphate <-> beta-D-Glucose 6-phosphate  (cytosol)
   Genes: k141_203670_14640_16037

5. D-Ribose 1,5-phosphomutase, EC 5.4.2.2, 2.7.5.1
   Ribose 1-phosphate <-> alpha-D-Ribose 5-phosphate  (cytosol)
   Genes: k141_203670_14640_16037

Subsystem: glucosylglycerol biosynthesis